One subsystem of Anabaena_sp__90_net_KBase_model (jackmeersman/ComputationalBiologyResearch), a genome-scale metabolic model of Anabaena sp. 90: 16 reactions and 7 genes.
The model file names no subsystems; reactions are grouped by the subsystem or pathway that their identifiers have in BiGG, VMH, KEGG or MetaCyc, so a group may be only a fragment of its pathway.

- CTP + KDO → PPi + H+ + CMP-KDO in the cytosol_0. CTP:3-deoxy-D-manno-octulosonate cytidylyltransferase (EC 2.7.7.38), encoded by kb|g.26751.CDS.4610.
- KDO-lipid IV(A) + CMP-KDO → CMP + kdo2-lipid iva + H+ in the cytosol_0. CMP 3 deoxy D manno oct 2 ulosonate KDO lipid IVA 3 deoxy D manno oct 2 ulosonate transferase (EC 2.4.99.13), encoded by unknown gene.
- Dodecanoyl-ACP + kdo2-lipid iva → Lauroyl-KDO2-lipid IV(A) + ACP in the cytosol_0. Endotoxin Synthesis (lauroyl transferase) (EC 2.3.1.-, 2.3.1.241), encoded by unknown gene.
- Lauroyl-KDO2-lipid IV(A) + Myristoyl-ACP → ACP + kdo2-lipid a in the cytosol_0. Endotoxin Synthesis (myristoyl transferase) (EC 2.3.1.-), encoded by unknown gene.
- Lipid IV(A) + CMP-KDO → H+ + KDO-lipid IV(A) + CMP in the cytosol_0. CMP 3 deoxy D manno oct 2 ulosonate lipid IVA 3 deoxy D manno oct 2 ulosonate transferase (EC 2.4.99.12), encoded by unknown gene.
- UDP-N-acetylglucosamine + H+ + HMA → UDP-3-O-(beta-hydroxymyristoyl)-N-acetylglucosamine + ACP in the cytosol_0. 3 Hydroxytetradecanoly acyl carrier protein UDP N acetyl glucosamine 3 O 3 hydroxytetradecanoyltransferase (EC 2.3.1.129), encoded by kb|g.26751.CDS.4457.
- H2O + UDP-3-O-(beta-hydroxymyristoyl)-N-acetylglucosamine ⇌ Acetate + UDP-3-O-(beta-hydroxymyristoyl)-D-glucosamine in the cytosol_0. UDP 3 O 3R 3 hydroxymyristoyl N acetylglucosamine amidohydrolase (EC 3.5.1.108), encoded by kb|g.26751.CDS.4094.
- UDP-3-O-(beta-hydroxymyristoyl)-D-glucosamine + HMA → UDP-2,3-bis(3-hydroxytetradecanoyl)glucosamine + ACP in the cytosol_0. 3R 3 hydroxymyristoyl acyl carrier protein UDP 3 O 3R 3 hydroxymyristoyl alpha D glucosamine N acetyltransferase (EC 2.3.1.191), encoded by kb|g.26751.CDS.3552.
- UDP-2,3-bis(3-hydroxytetradecanoyl)glucosamine + Lipid X ⇌ UDP + Lipid A disaccharide in the cytosol_0. UDP 2 3 bis3 hydroxytetradecanoylglucosamine 2 3 bis 3 hydroxytetradecanoyl alpha D glucosaminyl 1 phosphate 2 3 bis3 hydroxytetradecanoyl glucosaminyltransferase (EC 2.4.1.182), encoded by kb|g.26751.CDS.4081 or kb|g.26751.CDS.3421.
- Lipid A disaccharide + ATP → Lipid IV(A) + H+ + ADP in the cytosol_0. ATP 2 3 2 3 tetrakis3 hydroxytetradecanoyl D glucosaminyl beta D 1 6 glucosaminyl alpha phosphate 4 O phosphotransferase (EC 2.7.1.130), encoded by unknown gene.
- UDP-2,3-bis(3-hydroxytetradecanoyl)glucosamine + H2O → 2 H+ + UMP + Lipid X in the cytosol_0. UDP 2 3 bis3R 3 hydroxymyristoyl alpha D glucosamine 2 3 bis3R 3 hydroxymyristoyl beta D glucosaminyl 1 phosphate phosphohydrolase (EC 3.6.1.54), encoded by unknown gene.
- Sedoheptulose7-phosphate → D-Glycero-D-manno-heptose7-phosphate in the cytosol_0. D glycero beta D manno heptose 7 phosphate aldose ketose isomerase (EC 5.3.1.28), encoded by unknown gene.
- ATP + D-Glycero-D-manno-heptose7-phosphate → H+ + ADP + D-Glycero-D-manno-heptose1-7-bisphosphate in the cytosol_0. ATP D glycero beta D manno heptose 7 phosphate 1 phosphotransferase (EC 2.7.1.167), encoded by unknown gene.
- H2O + D-Glycero-D-manno-heptose1-7-bisphosphate → Phosphate + D-Glycero-D-manno-heptose1-phosphate in the cytosol_0. D glycero beta D manno heptose 1 7 bisphosphate 7 phosphohydrolase (EC 3.1.3.82), encoded by kb|g.26751.CDS.626.
- D-Glycero-D-manno-heptose1-phosphate + ATP → PPi + ADP-D-glycero-D-manno-heptose in the cytosol_0. ATP D glycero beta D manno heptose 1 phosphate adenylyltransferase (EC 2.7.7.70), encoded by unknown gene.
- ADP-D-glycero-D-manno-heptose → ADP-L-glycero-D-manno-heptose in the cytosol_0. ADP-D-glycero-D-manno-heptose 6-epimerase (EC 5.1.3.20), encoded by unknown gene.

Genes: kb|g.26751.CDS.626, kb|g.26751.CDS.4081, kb|g.26751.CDS.3421, kb|g.26751.CDS.3552, kb|g.26751.CDS.4094, kb|g.26751.CDS.4610, kb|g.26751.CDS.4457

Subsystem: Lipopolysaccharide biosynthesis